Nucleotide Salvage Pathway in an organism or community that the file does not name
Subsystem of ModelinRefCondition_mercppyr_c (bgoli/cbmpy-dev), a genome-scale metabolic model of an organism or community that the file does not name. It holds 40 reactions.
The model file names no subsystems; reactions are grouped by the subsystem or pathway that their identifiers have in BiGG, VMH, KEGG or MetaCyc, so a group may be only a fragment of its pathway.

1. nicotinate-nucleotide adenylyltransferase reversible (NNATr), EC 2.7.7.1, 2.7.7.18
   ATP + H+ + Nicotinate D-ribonucleotide <=> Diphosphate + Deamino-NAD+  (cytosol)

2. 5'-nucleotidase (AMP) (NTD7), EC 3.1.3.5
   H2O + AMP => Phosphate + Adenosine  (cytosol)

3. purine-nucleoside phosphorylase (Adenosine) (PUNP1), EC 2.4.2.1
   Phosphate + Adenosine <=> Adenine + alpha-D-Ribose 1-phosphate  (cytosol)

4. adenine phosphoribosyltransferase (ADPT), EC 2.4.2.7, 2.4.2.8
   Adenine + 5-Phospho-alpha-D-ribose 1-diphosphate => Diphosphate + AMP  (cytosol)

5. ribonucleoside-diphosphate reductase (UDP) (RNDR4), EC 1.17.4.1
   UDP + Reduced thioredoxin => H2O + dUDP + Oxidized thioredoxin  (cytosol)

6. nucleoside-diphosphate kinase (ATP_dUDP) (NDPK6), EC 2.7.4.6
   ATP + dUDP <=> ADP + dUTP  (cytosol)

7. uridylate kinase (dUMP) (URIDK2r), EC 2.7.4.13, 2.7.4.4, 2.7.4.9
   ATP + dUMP <=> ADP + dUDP  (cytosol)

8. thymidylate synthase (TMDS), EC 2.1.1.45
   5,10-Methylenetetrahydrofolate + dUMP => 7,8-Dihydrofolate + dTMP  (cytosol)

9. dTMP kinase (DTMPK), EC 2.7.4.12, 2.7.4.13, 2.7.4.9
   ATP + dTMP <=> ADP + dTDP  (cytosol)

10. nucleoside-diphosphate kinase (ATP_dTDP) (NDPK4), EC 2.7.4.6
   ATP + dTDP <=> ADP + dTTP  (cytosol)

11. nucleoside-diphosphate kinase (ATP_UDP) (NDPK2), EC 2.7.4.6
   ATP + UDP <=> ADP + UTP  (cytosol)

12. Nucleoside triphosphate pyrophosphorylase (utp) (NTPP8), EC 3.6.1.8, 3.6.1.9
   H2O + UTP => H+ + Diphosphate + UMP  (cytosol)

13. UMP kinase (UMPK), EC 2.7.4.14, 2.7.4.22, 2.7.4.4
   ATP + UMP <=> ADP + UDP  (cytosol)

14. nucleoside-diphosphate kinase (ATP_GDP) (NDPK1), EC 2.7.4.6
   ATP + GDP <=> ADP + GTP  (cytosol)

15. pyruvate kinase(3) (PYK3), EC 2.7.1.40
   H+ + GDP + Phosphoenolpyruvate => GTP + Pyruvate  (cytosol)

16. pyruvate kinase(2) (PYK2), EC 2.7.1.40
   H+ + Phosphoenolpyruvate + UDP => Pyruvate + UTP  (cytosol)

17. guanylate cyclase (GUACYC), EC 4.6.1.1, 4.6.1.2
   GTP => Diphosphate + 3',5'-Cyclic GMP  (cytosol)

18. ADPribose diphosphatase (ADPRDP), EC 3.6.1.13
   H2O + ADPribose => 2 H+ + AMP + alpha-D-Ribose 5-phosphate  (cytosol)

19. thymidine kinase (ATP_thymidine) (TMDK1), EC 2.7.1.145, 2.7.1.21
   ATP + Thymidine => ADP + H+ + dTMP  (cytosol)

20. Nucleoside triphosphate pyrophosphorylase (itp) (NTPP9), EC 3.6.1.-, 3.6.1.8, 3.6.1.9
   ITP + H2O => IMP + Diphosphate + H+  (cytosol)

21. ribonucleoside-diphosphate reductase (GDP) (RNDR2), EC 1.17.4.1
   GDP + Reduced thioredoxin => H2O + dGDP + Oxidized thioredoxin  (cytosol)

22. nucleoside-diphosphate kinase (ATP_dGDP) (NDPK5), EC 2.7.4.6
   ATP + dGDP <=> ADP + dGTP  (cytosol)

23. Nucleoside triphosphate tripolyhydrolase (NTPTP1), EC 3.1.5.1
   H2O + dGTP => Inorganic triphosphate + Deoxyguanosine  (cytosol)

24. ribonucleoside-diphosphate reductase (ADP) (RNDR1), EC 1.17.4.1
   ADP + Reduced thioredoxin => H2O + dADP + Oxidized thioredoxin  (cytosol)

25. nucleoside-diphosphate kinase (ATP_dADP) (NDPK8), EC 2.7.4.6
   ATP + dADP <=> ADP + dATP  (cytosol)

26. cytidylate kinase (CMP) (CYTK1), EC 2.7.4.14, 2.7.4.25
   ATP + CMP <=> ADP + CDP  (cytosol)

27. nucleoside-diphosphate kinase (ATP_CDP) (NDPK3), EC 2.7.4.6
   ATP + CDP <=> ADP + CTP  (cytosol)

28. Nucleoside triphosphate pyrophosphorylase (ctp) (NTPP4), EC 3.6.1.65, 3.6.1.8, 3.6.1.9
   H2O + CTP => H+ + Diphosphate + CMP  (cytosol)

29. pyruvate kinase(4) (PYK4), EC 2.7.1.40
   H+ + CDP + Phosphoenolpyruvate => Pyruvate + CTP  (cytosol)

30. ribonucleoside-diphosphate reductase (CDP) (RNDR3), EC 1.17.4.1
   CDP + Reduced thioredoxin => H2O + dCDP + Oxidized thioredoxin  (cytosol)

31. nucleoside-diphosphate kinase (ATP_dCDP) (NDPK7), EC 2.7.4.6
   ATP + dCDP <=> ADP + dCTP  (cytosol)

32. dCTP deaminase (DCTPD), EC 3.5.4.13
   H+ + H2O + dCTP => Ammonium + dUTP  (cytosol)

33. 5'-nucleotidase (CMP) (NTD4), EC 3.1.3.5, 3.1.3.91
   H2O + CMP => Phosphate + Cytidine  (cytosol)

34. adenylate kinase (ADK1), EC 2.7.4.3
   ATP + AMP <=> 2 ADP  (cytosol)

35. Nucleoside triphosphate pyrophosphorylase (gtp) (NTPP2), EC 3.6.1.-, 3.6.1.8, 3.6.1.9
   H2O + GTP => H+ + Diphosphate + GMP  (cytosol)

36. guanylate kinase (GMP_ATP) (GK1), EC 2.7.4.8
   ATP + GMP <=> ADP + GDP  (cytosol)

37. adenylate cyclase (ADNCYC), EC 4.6.1.1
   ATP => Diphosphate + 3',5'-Cyclic AMP, Adenosine 3[-,5[-cyclic monophosphate, Cyclic adenylic acid  (cytosol)

38. AMP nucleosidase (AMPN), EC 3.2.2.4
   H2O + AMP => alpha-D-Ribose 5-phosphate + Adenine  (cytosol)

39. Cytosine deaminase (CSND), EC 3.5.4.1
   H+ + H2O + Cytosine => Ammonium + Uracil  (cytosol)

40. uracil phosphoribosyltransferase (UPPRT), EC 2.4.2.9
   5-Phospho-alpha-D-ribose 1-diphosphate + Uracil => Diphosphate + UMP  (cytosol)